One subsystem of 795 (SBRG/Pseudomonas_putida_GEMs), a genome-scale metabolic model of an organism or community that the file does not name: 4 reactions and 5 genes.
The model file names no subsystems; reactions are grouped by the subsystem or pathway that their identifiers have in BiGG, VMH, KEGG or MetaCyc, so a group may be only a fragment of its pathway.

1. dCTP deaminase, EC 3.5.4.13
   CTP + H2O + H+ -> Ammonium + UTP  (cytosol)
   Genes: PP_1100

2. Dihydroorotase, EC 3.5.2.3
   N-Carbamoyl-L-aspartate -> (S)-Dihydroorotate + H2O + H+  (mitochondrion)
   Genes: 12633_04341 or 12633_05121

3. Dihydropyrimidinase, EC 3.5.2.2
   5,6-dihydrouracil + H2O -> N-Carbamoyl-beta-alanine + H+  (cytosol)
   Genes: 12633_03637

4. Thymidylate synthase (FAD dependent), EC 2.1.1.148
   DUMP + H+ + 5,10-Methylenetetrahydrofolate + NADPH -> DTMP + NADP+ + 5,6,7,8-Tetrahydrofolate  (cytosol)
   Genes: 12633_00300

Genes: PP_1100, 12633_04341, 12633_05121, 12633_03637, 12633_00300

Subsystem: Pyrimidine metabolism